Pathway: Glycerophospholipid metabolism - Chlamydia trachomatis E/SotonE8
KEGG pathway ctrs00564
Organism: Chlamydia trachomatis E/SotonE8 (Prokaryotes > Bacteria > Chlamydiota > Chlamydia)
Projected from a reference pathway through KEGG orthologs, so not all of it need apply to this organism.
Class: Metabolism > Lipid metabolism

Phosphatidylethanolamine (PE) biosynthesis, PA => PS => PE (module M00093, complete in this genome):
1) Phosphatidate => CDP-diacylglycerol. CTP + Phosphatidate <=> Diphosphate + CDP-diacylglycerol (R01799, EC 2.7.7.41). Catalysed by phosphatidate cytidylyltransferase: SOTONE8_00482.
2) CDP-diacylglycerol => Phosphatidylserine. CDP-diacylglycerol + L-Serine <=> CMP + Phosphatidylserine (R01800, EC 2.7.8.8). Catalysed by CDP-diacylglycerol---serine O-phosphatidyltransferase: SOTONE8_00886.
3) Phosphatidylserine => Phosphatidylethanolamine. Phosphatidylserine <=> Phosphatidylethanolamine + CO2 (R02055, EC 4.1.1.65). Catalysed by phosphatidylserine decarboxylase: SOTONE8_00749.

Further reactions:
* sn-Glycerol 3-phosphate <=> Glycerone phosphate. sn-Glycerol 3-phosphate + NAD+ <=> Glycerone phosphate + NADH + H+ (R00842, EC 1.1.1.94). Catalysed by glycerol-3-phosphate dehydrogenase (NAD(P)+): SOTONE8_00765.
* 1-Acyl-sn-glycerol 3-phosphate => Phosphatidate. Phosphatidate + CoA <=> 1-Acyl-sn-glycerol 3-phosphate + Acyl-CoA (R02241, EC 2.3.1.51). Catalysed by 1-acyl-sn-glycerol-3-phosphate acyltransferase: SOTONE8_00484, SOTONE8_00834.
* sn-Glycerol 3-phosphate <=> Glycerone phosphate. sn-Glycerol 3-phosphate + NADP+ <=> Glycerone phosphate + NADPH + H+ (R00844, EC 1.1.1.94). Catalysed by glycerol-3-phosphate dehydrogenase (NAD(P)+): SOTONE8_00765.
* sn-Glycerol 3-phosphate => 1-Acyl-sn-glycerol 3-phosphate. sn-Glycerol 3-phosphate + Acyl-CoA <=> 1-Acyl-sn-glycerol 3-phosphate + CoA (R00851, EC 2.3.1.15). Catalysed by glycerol-3-phosphate O-acyltransferase: SOTONE8_00865.
* CDP-diacylglycerol => Phosphatidylglycerophosphate. CDP-diacylglycerol + sn-Glycerol 3-phosphate <=> CMP + Phosphatidylglycerophosphate (R01801, EC 2.7.8.5). Catalysed by CDP-diacylglycerol---glycerol-3-phosphate 3-phosphatidyltransferase: SOTONE8_00531, SOTONE8_00853.

Modules complete in this genome:
* Phosphatidylethanolamine (PE) biosynthesis, PA => PS => PE (M00093)
